Alcanivorax-pacificus (paromita98/RECONSTRUCTION-OF-GENOME-SCALE-METABOLIC-MODEL): L-serine degradation
Organism: Isoalcanivorax pacificus
3 reactions.

- L-Serine => NH3 + Pyruvate in the cytosol. L-serine ammonia-lyase (EC 4.3.1.19, 4.2.1.16), no gene assigned. KEGG R00220, R00223; MetaNetX MNXR104339.
- L-Serine <=> H2O + Dehydroalanine in the cytosol. L-Serine hydro-lyase (deaminating) (EC 4.3.1.17, 4.2.1.13), no gene assigned. KEGG R00590; MetaNetX MNXR104344.
- H2O + Dehydroalanine => NH3 + Pyruvate in the cytosol. 2-Aminoacrylate aminohydrolase (EC 4.3.1.17, 4.2.1.13), no gene assigned. KEGG R08698; MetaNetX MNXR94778.